AGORA2 Streptococcus pneumoniae SP3 BS71, a genome-scale metabolic model of Streptococcus pneumoniae SP3 BS71: subsystems with one or two reactions

1. 4-oxalocrotonate tautomerase, EC 5.3.2.6
   2-Hydroxymuconate <=> 4-Oxalocrotonate  (cytosol)
   Genes: CGSSP3BS71_RS19070
Subsystem: Benzoate degradation

1. acetolactate decarboxylase, EC 4.1.1.5
   (S)-2-Acetolactate + H+ => (R)-Acetoin + CO2  (cytosol)
   Genes: CGSSP3BS71_RS21720
2. acetoin dehydrogenase complex, EC 2.3.1.190
   (R)-Acetoin + CoA + NAD+ <=> Acetaldehyde + Acetyl-CoA + H+ + NADH  (cytosol)
   Genes: CGSSP3BS71_RS22080 and CGSSP3BS71_RS22075 and CGSSP3BS71_RS22085 and (CGSSP3BS71_RS22070 or CGSSP3BS71_RS22065)
Subsystem: Butanoate metabolism

1. Acetyl Coenzyme A Acp Transacylase, EC 2.3.1.38
   acyl carrier protein + Acetyl-CoA <=> Acetyl-ACP + CoA  (cytosol)
   Genes: CGSSP3BS71_RS14130 and CGSSP3BS71_RS14105
2. Malonyl Coenzyme A-Acp Transacylase, EC 2.3.1.85
   acyl carrier protein + Malonyl-CoA <=> CoA + Malonyl-[acyl-carrier protein]  (cytosol)
   Genes: CGSSP3BS71_RS14120
Subsystem: Fatty acid oxidation

1. L-ascorbate 6-phosphate lactonase, EC 3.1.1.-
   L-ascorbate-6-phosphate + H2O => 3-keto-L-gulonate-6-phosphate + H+  (cytosol)
   Genes: CGSSP3BS71_RS22635
Subsystem: Ascorbate and aldarate metabolism

1. biotin-carboxyl-carrier-protein:carbon-dioxide ligase (ADP-forming)
   Holocarboxylase (biotin covalent bound to Lys residue of apoC) + ATP + Bicarbonate => ADP + Carboxybiotin-carboxyl-carrier protein + H+ + phosphate  (cytosol)
   Genes: CGSSP3BS71_RS14135 and unknown gene and CGSSP3BS71_RS16400 and CGSSP3BS71_RS14145
Subsystem: Biotin metabolism

1. Dolichyl-beta-D-mannosyl-phosphate dolichylphosphohydrolase
   Dolichyl phosphate D-mannose, human liver homolog + 10 H2O <=> dolichyl phosphate(2-) + 10 H+ + 10 D-Mannose  (cytosol)
Subsystem: N-glycan degradation

1. fumarate reductase, EC 1.3.99.1
   2-Demethylmenaquinol 8 + Fumarate => 2-Demethylmenaquinone 8 + Succinate  (cytosol)
Subsystem: Citric acid cycle

1. Glucosyltransferase IV, reversible, EC 2.4.1.-
   phosphate + Sucrose <=> D-Fructose + D-Glucose 1-phosphate  (cytosol)
   Genes: CGSSP3BS71_RS16365
Subsystem: Lipopolysaccharide biosynthesis

1. glutamyl-tRNA reductase, EC 1.2.1.70
   L-Glutamyl-tRNA(Glu) + H+ + NADPH => L-Glutamate 1-semialdehyde + NADP+ + tRNA (Glu)  (cytosol)
2. Glutamyl-tRNA synthetase, EC 6.1.1.17
   ATP + L-glutamate + tRNA (Glu) => AMP + L-Glutamyl-tRNA(Glu) + Diphosphate  (cytosol)
   Genes: CGSSP3BS71_RS16490
Subsystem: tRNA Charging

1. Carboxylic Acid Dissociation, EC 4.2.1.1
   CO2 + H2O <=> H+ + Bicarbonate  (cytosol)
   Genes: CGSSP3BS71_RS23285 or CGSSP3BS71_RS20645
2. Fe (II):Oxygen Oxidoreductase, EC 1.16.3.1
   4 Fe2+ + 4 H+ + O2 <=> 4 Fe3+ + 2 H2O  (extracellular space)
Subsystem: Miscellaneous

1. GDPmannose:Dolichyl-Phosphate O-Beta-D-Mannosyltransferase, EC 2.4.1.83
   dolichyl phosphate(2-) + GDP-alpha-D-mannose(2-) => Dolichyl phosphate D-mannose, human liver homolog + GDP  (cytosol)
Subsystem: N-glycan metabolism

1. isochorismatase, EC 3.3.2.1
   H2O + Isochorismate => 2,3-Dihydro-2,3-dihydroxybenzoate + Pyruvate  (cytosol)
   Genes: CGSSP3BS71_RS15660
Subsystem: Biosynthesis of siderophore group nonribosomal peptides

1. Phosphoglycolate Phosphatase, EC 3.1.3.18
   2-phosphonatoglycolate(3-) + H2O => glycolate + phosphate  (cytosol)
   Genes: CGSSP3BS71_RS21005
Subsystem: Glyoxylate and dicarboxylate metabolism

1. Inorganic Diphosphatase, EC 3.6.1.1
   H2O + Diphosphate => H+ + 2 phosphate  (cytosol)
   Genes: CGSSP3BS71_RS18710
Subsystem: Oxidative phosphorylation

1. RE1944, EC 2.3.1.65
   ATP + Lipoate <=> lipoyl-AMP(1-) + Diphosphate  (cytosol)
   Genes: CGSSP3BS71_RS22060
Subsystem: Lipoate metabolism

1. Superoxide Dismutase, EC 1.15.1.1
   2 H+ + 2 superoxide => Hydrogen peroxide + O2  (cytosol)
   Genes: CGSSP3BS71_RS22445
2. hydrogen peroxide reductase (thioredoxin), EC 1.11.1.7
   Hydrogen peroxide + Reduced thioredoxin => 2 H2O + Oxidized thioredoxin  (cytosol)
   Genes: CGSSP3BS71_RS15720
Subsystem: ROS detoxification

1. Peptide-methionine thioredoxin-disulfide S-oxidoreductase
   H2O + Peptide-L-methionine + Oxidized thioredoxin <=> Peptide-L-methionine (R)-S-oxide + Reduced thioredoxin  (cytosol)
   Genes: CGSSP3BS71_RS21880 or CGSSP3BS71_RS20170
Subsystem: Others

1. Thioredoxin reductase (EC 1.8.1.9)
   H+ + NADPH + Oxidized thioredoxin <=> NADP+ + Reduced thioredoxin  (cytosol)
   Genes: CGSSP3BS71_RS18355 or CGSSP3BS71_RS18850
Subsystem: Sulfur metabolism

1. D-Xylulose-5-phosphate:formaldehyde glycolaldehydetransferase
   formaldehyde + D-xylulose 5-phosphate(2-) <=> glycerone + Glyceraldehyde 3-phosphate  (cytosol)
Subsystem: Methane metabolism

1. ATP:(R)-Glycerate 3-Phosphotransferase Ec:2.7.1.31
   ATP + D-glycerate => 3-Phospho-D-glycerate + ADP + H+  (cytosol)
   Genes: CGSSP3BS71_RS23055 or CGSSP3BS71_RS14655 or CGSSP3BS71_RS21990
Subsystem: Unassigned